# Cardiolipin Biosynthesis CL(10:0/12:0/22:1(11Z)/24:0) (SMP0003158, PW003956)

Organism: Saccharomyces cerevisiae
Category: Metabolite Pathway / Metabolic

## Summary
The biosynthesis of cardiolipin (CL) begins in the endoplasmic reticulum. Glycerone phosphate interacts with an NADPH resulting in the release of NADP and glycerol 3-phosphate. Glycerol 3-phosphate reacts with glycerol-3-phosphate O-acyltransferase resulting in the release of 1-acyl-sn-glycerol 3-phosphate (lysophosphatidic acid or LysoPA). The resulting compound reacts with an acyl-CoA via lysophosphatidate acyltransferase, resulting in the release of a phosphatidic acid (PA or 1,2-diacyl-sn-glycerol 3-phosphate). Phosphatidic acid is transported to the mitochondrial outer membrane. Once in, it gets transported into the mitochondrial inner membrane. The phosphatidic acid reacts with cytidine triphosphate through a phosphatidate cytidyltransferase resulting in the release of a CDP-diacylglycerol (CDP-DG). The resulting compound reacts with a glycerol 3-phosphate through a CDP-diacylglycerol-glycerol-3-phosphate 3-phosphatidyltransferase resulting in the release of cytidine monophosphate and phosphatidylglycerophosphate (PGP). PGP reacts with phosphatidylglycerophosphatase GEP4 resulting in the release of phosphatidylglycerol (PG). PG reacts with a CDP-DG through a cardiolipin synthase resulting in the release of CL and cytidine monophosphate. Cardiolipin remodelling begins with the removal of an acyl chain to form 1-monolysocardiolipin (1-MLCL) via the lipase Cld1p. This is followed by the enzyme Taz1p transferring an acyl chain from a phospholipid (e.g. phosphatidylcholine) to reform cardiolipin.

## Proteins
Glycerol-3-phosphate O-acyltransferase 2 (GPT2, P36148); Glycerol-3-phosphate O-acyltransferase 1 (SCT1, P32784); acyl-CoA:lyso-phospholipid acyltransferase (ALE1, Q08548); Probable 1-acyl-sn-glycerol-3-phosphate acyltransferase (SLC1, P33333); Lipase 4 (TGL4, P36165); Lysophosphatidic acid:oleoyl-CoA acyltransferase 1 (LOA1, Q06508); Lipase 5 (TGL5, Q12043); CDP-diacylglycerol--glycerol-3-phosphate 3-phosphatidyltransferase (PGS1, P25578); Phosphatidate cytidylyltransferase, mitochondrial (TAM41, P53230); Phosphatidylglycerophosphatase GEP4, mitochondrial (GEP4, P38812); Protein UPS1, mitochondrial (UPS1, Q05776); Mitochondrial distribution and morphology protein 34 (MDM34, P53083); Phosphatidate cytidylyltransferase (CDS1, P38221); Mitochondrial distribution and morphology protein 35 (MDM35, O60200); Maintenance of mitochondrial morphology protein 1 (MMM1, P41800); Mitochondrial distribution and morphology protein 10 (MDM10, P18409); Mitochondrial distribution and morphology protein 12 (MDM12, Q92328); Cardiolipin synthase (CMP-forming) (CRD1, Q07560); lipase Cldp1 (CENPK1137D_3078, N1P9W4); transacylase Taz1p (CENPK1137D_1833, N1NWI7)

## Metabolites
(2E)-Hexadecenoyl-CoA; 1-MLCL(0:0/16:0/16:0/16:0); 1-palmitoylglycerol 3-phosphate; 2-MLCL(16:0/16:0/16:0/0:0); CDP-DG(10:0/12:0); CDP-DG(16:0/16:0); CL(10:0/12:0/22:1(11Z)/24:0); Coenzyme A; Cytidine monophosphate; Cytidine triphosphate; Glycerol 3-phosphate; Glycerone phosphate; Hydrogen Ion; NADP; NADPH; PA(10:0/12:0); PG(16:0/16:0); PGP(16:0/16:0); Palmityl-CoA; Phosphate; Pyrophosphate; Water

## Reactions
1. Hydrogen Ion + Glycerone phosphate + NADPH => NADP + Glycerol 3-phosphate
2. (2E)-Hexadecenoyl-CoA + Glycerol 3-phosphate => Coenzyme A + 1-palmitoylglycerol 3-phosphate; catalysed by Glycerol-3-phosphate O-acyltransferase (GPT2, SCT1)
3. Palmityl-CoA + 1-palmitoylglycerol 3-phosphate => Coenzyme A + PA(10:0/12:0); catalysed by oleoyl-CoA: lysophosphatidate acyltransferase (LOA1, ALE1, TGL4, SLC1, TGL5)
4. Transport: PA(10:0/12:0) [Endoplasmic Reticulum] => PA(10:0/12:0) [Mitochondrial Outer Membrane]; transporter: ERMES COMPLEX (MMM1, MDM12, MDM10, MDM34)
5. Transport: PA(10:0/12:0) [Mitochondrial Outer Membrane] => PA(10:0/12:0) [Inner Membrane]; transporter: Ups1/Mdm35p heterodimer (UPS1, MDM35)
6. PA(10:0/12:0) + Cytidine triphosphate + Hydrogen Ion => CDP-DG(10:0/12:0) + Pyrophosphate; catalysed by Phosphatidate cytidylyltransferase (CDS1, TAM41); EC 2.7.7.41
7. CDP-DG(10:0/12:0) + Glycerol 3-phosphate => Cytidine monophosphate + PGP(16:0/16:0) + Hydrogen Ion; catalysed by CDP-diacylglycerol--glycerol-3-phosphate 3-phosphatidyltransferase (PGS1); EC 2.7.8.5
8. Water + PGP(16:0/16:0) => PG(16:0/16:0) + Phosphate; catalysed by Phosphatidylglycerophosphatase GEP4, mitochondrial (GEP4); EC 3.1.3.27
9. PG(16:0/16:0) + CDP-DG(16:0/16:0) => Cytidine monophosphate + Hydrogen Ion + CL(10:0/12:0/22:1(11Z)/24:0); catalysed by Cardiolipin synthase (CMP-forming) (CRD1); EC 2.7.8.41
10. CL(10:0/12:0/22:1(11Z)/24:0) => CL(10:0/12:0/22:1(11Z)/24:0) (the change is not specified)
11. CL(10:0/12:0/22:1(11Z)/24:0) => 1-MLCL(0:0/16:0/16:0/16:0); catalysed by lipase Cldp1 (CENPK1137D_3078)
12. 1-MLCL(0:0/16:0/16:0/16:0) => 2-MLCL(16:0/16:0/16:0/0:0)
13. 2-MLCL(16:0/16:0/16:0/0:0) => 2-MLCL(16:0/16:0/16:0/0:0) (the change is not specified)
14. 2-MLCL(16:0/16:0/16:0/0:0) => CL(10:0/12:0/22:1(11Z)/24:0); catalysed by transacylase Taz1p (CENPK1137D_1833)

## References
PMID 8196651, PMID 7961476, PMID 15210723, PMID 7476212, PMID 8789261, PMID 9169874, PMID 11544256, PMID 8196765, PMID 24374639, PMID 7608137, PMID 1332308, PMID 8972579, PMID 8203164